Peptide metabolism in Acinetobacter sp RUH2624
Subsystem of AGORA2 Acinetobacter sp RUH2624, a genome-scale metabolic model of Acinetobacter sp RUH2624, version 2.01. It holds 18 reactions and 6 genes.

1. Hydrolysis of L-alanyl-L-aspartate (ALAASP1c), EC 3.4.11.23
   L-alanyl-L-aspartate + Water <=> L-alanine + L-aspartate  (cytosol)
   Genes: (HMPREF0014_RS15535 or HMPREF0014_RS12955) or HMPREF0014_RS24120 or (HMPREF0014_RS15700 or HMPREF0014_RS14185) or HMPREF0014_RS15255
   MetaNetX MNXR63966

2. Hydrolysis of L-alanyl-L-glutamine (ALAGLN1c), EC 3.4.11.23
   L-alanyl-L-glutamine + Water <=> L-alanine + L-glutamine  (cytosol)
   Genes: (HMPREF0014_RS15535 or HMPREF0014_RS12955) or HMPREF0014_RS24120 or (HMPREF0014_RS14185 or HMPREF0014_RS15700) or HMPREF0014_RS15255
   MetaNetX MNXR63967

3. Hydrolysis of L-alanyl-L-glutamate (ALAGLU1c), EC 3.4.11.23
   L-alanyl-L-glutamate + Water <=> L-alanine + L-glutamate  (cytosol)
   Genes: (HMPREF0014_RS12955 or HMPREF0014_RS15535) or HMPREF0014_RS24120 or (HMPREF0014_RS15700 or HMPREF0014_RS14185) or HMPREF0014_RS15255
   MetaNetX MNXR46338

4. Hydrolysis of L-alanylglycine (ALAGLY1c), EC 3.4.11.23
   L-alanylglycine + Water <=> L-alanine + Glycine  (cytosol)
   Genes: (HMPREF0014_RS12955 or HMPREF0014_RS15535) or HMPREF0014_RS24120 or (HMPREF0014_RS15700 or HMPREF0014_RS14185) or HMPREF0014_RS15255
   MetaNetX MNXR63968

5. Hydrolysis of L-alanyl-L-histidine (ALAHIS1c), EC 3.4.11.23
   L-alanyl-L-histidine + Water <=> L-alanine + L-histidine  (cytosol)
   Genes: (HMPREF0014_RS12955 or HMPREF0014_RS15535) or HMPREF0014_RS24120 or (HMPREF0014_RS15700 or HMPREF0014_RS14185) or HMPREF0014_RS15255
   MetaNetX MNXR63969

6. Hydrolysis of L-alanyl-L-leucine (ALALEU1c), EC 3.4.11.23
   L-alanyl-L-leucine + Water <=> L-alanine + L-leucine  (cytosol)
   Genes: (HMPREF0014_RS15535 or HMPREF0014_RS12955) or HMPREF0014_RS24120 or (HMPREF0014_RS15700 or HMPREF0014_RS14185) or HMPREF0014_RS15255
   MetaNetX MNXR14387

7. Hydrolysis of L-alanyl-L-threonine (ALATHR1c), EC 3.4.11.23
   L-alanyl-L-threonine + Water <=> L-alanine + L-threonine  (cytosol)
   Genes: (HMPREF0014_RS15535 or HMPREF0014_RS12955) or HMPREF0014_RS24120 or (HMPREF0014_RS15700 or HMPREF0014_RS14185) or HMPREF0014_RS15255
   MetaNetX MNXR80879

8. Hydrolysis of L-methionyl-L-alanine (METALA1c), EC 3.4.11.23
   Water + L-methionyl-L-alanine <=> L-alanine + L-methionine  (cytosol)
   Genes: (HMPREF0014_RS12955 or HMPREF0014_RS15535) or HMPREF0014_RS24120 or (HMPREF0014_RS15700 or HMPREF0014_RS14185) or HMPREF0014_RS15255
   MetaNetX MNXR80876

9. Hydrolysis of Glycyl-L-methionine (GLYMET1c), EC 3.4.11.23
   Glycyl-L-methionine + Water <=> Glycine + L-methionine  (cytosol)
   Genes: (HMPREF0014_RS12955 or HMPREF0014_RS15535) or HMPREF0014_RS24120 or (HMPREF0014_RS15700 or HMPREF0014_RS14185) or HMPREF0014_RS15255
   MetaNetX MNXR63965

10. Hydrolysis of Glycyl-L-asparagine (GLYASN1c), EC 3.4.11.23
   Glycyl-L-asparagine + Water <=> L-asparagine + Glycine  (cytosol)
   Genes: (HMPREF0014_RS15535 or HMPREF0014_RS12955) or HMPREF0014_RS24120 or (HMPREF0014_RS14185 or HMPREF0014_RS15700) or HMPREF0014_RS15255
   MetaNetX MNXR63971

11. Hydrolysis of Glycyl-L-aspartate (GLYASP1c), EC 3.4.11.23
   Glycyl-L-aspartate + Water <=> L-aspartate + Glycine  (cytosol)
   Genes: (HMPREF0014_RS15535 or HMPREF0014_RS12955) or HMPREF0014_RS24120 or (HMPREF0014_RS14185 or HMPREF0014_RS15700) or HMPREF0014_RS15255
   MetaNetX MNXR63975

12. Hydrolysis of Glycyl-L-glutamine (GLYGLN1c), EC 3.4.11.23
   Glycyl-L-glutamine + Water <=> L-glutamine + Glycine  (cytosol)
   Genes: (HMPREF0014_RS12955 or HMPREF0014_RS15535) or HMPREF0014_RS24120 or (HMPREF0014_RS15700 or HMPREF0014_RS14185) or HMPREF0014_RS15255
   MetaNetX MNXR63972

13. Hydrolysis of Glycyl-L-glutamate (GLYGLU1c), EC 3.4.11.23
   Glycyl-L-glutamate + Water <=> L-glutamate + Glycine  (cytosol)
   Genes: (HMPREF0014_RS15535 or HMPREF0014_RS12955) or HMPREF0014_RS24120 or (HMPREF0014_RS14185 or HMPREF0014_RS15700) or HMPREF0014_RS15255
   MetaNetX MNXR63973

14. Hydrolysis of Glycylleucine (GLYLEUHYDROc), EC 3.4.11.2
   Glycylleucine + Water <=> Glycine + L-leucine  (cytosol)
   Genes: (HMPREF0014_RS12955 or HMPREF0014_RS15535) or HMPREF0014_RS24120 or (HMPREF0014_RS14185 or HMPREF0014_RS15700) or HMPREF0014_RS15255
   MetaNetX MNXR100349

15. Hydrolysis of Glycylphenylalanine (GLYPHEHYc), EC 3.4.11.2
   Glycylphenylalanine + Water <=> Glycine + L-phenylalanine  (cytosol)
   Genes: (HMPREF0014_RS12955 or HMPREF0014_RS15535) or HMPREF0014_RS24120 or (HMPREF0014_RS15700 or HMPREF0014_RS14185) or HMPREF0014_RS15255
   MetaNetX MNXR100357

16. Hydrolysis of Prolylglycine (GLYPROPRO1c), EC 3.4.13.18
   Glycylproline + Water <=> Glycine + L-proline  (cytosol)
   Genes: (HMPREF0014_RS12955 or HMPREF0014_RS15535) or HMPREF0014_RS24120 or (HMPREF0014_RS15700 or HMPREF0014_RS14185) or HMPREF0014_RS15255
   MetaNetX MNXR100360

17. Hydrolysis of Glycyl-L-tyrosine (GLYTYR1c), EC 3.4.11.23
   Glycyl-L-tyrosine + Water <=> Glycine + L-tyrosine  (cytosol)
   Genes: (HMPREF0014_RS12955 or HMPREF0014_RS15535) or HMPREF0014_RS24120 or (HMPREF0014_RS15700 or HMPREF0014_RS14185) or HMPREF0014_RS15255
   MetaNetX MNXR29607

18. Gly-Cys aminopeptidase (AMPTASEGC)
   Gly-Cys + Water => L-cysteine + Glycine  (cytosol)
   Genes: (HMPREF0014_RS15535 or HMPREF0014_RS12955) or HMPREF0014_RS24120 or (HMPREF0014_RS14185 or HMPREF0014_RS15700) or HMPREF0014_RS15255
   MetaNetX MNXR29604